# Metabolic pathways - Arthrobacter sp. Helios (part 1 of 3)
KEGG pathway artl01100
Organism: Arthrobacter sp. Helios (Prokaryotes > Bacteria > Actinomycetota > Arthrobacter)
The steps and any description are KEGG's general ones. This genome's genes are matched to them by orthology.
Only part of this genome's gene assignments is listed here.
Class: Pathway map

## Valine/isoleucine biosynthesis, pyruvate => valine / 2-oxobutanoate => isoleucine (module M00019, complete in this genome)
1) Pyruvate <=> (S)-2-Acetolactate. (S)-2-Acetolactate + CO2 <=> 2 Pyruvate (R00226, EC 2.2.1.6). Catalysed by acetolactate synthase I/III small subunit: ilvN (ArtHe_08580).
2) (S)-2-Acetolactate <=> 3-Hydroxy-3-methyl-2-oxobutanoic acid (R05071, EC 1.1.1.86). Catalysed by ketol-acid reductoisomerase: ilvC (ArtHe_08575).
3) 3-Hydroxy-3-methyl-2-oxobutanoic acid => (R)-2,3-Dihydroxy-3-methylbutanoate. (R)-2,3-Dihydroxy-3-methylbutanoate + NADP+ <=> 3-Hydroxy-3-methyl-2-oxobutanoic acid + NADPH + H+ (R04440, EC 1.1.1.86). Catalysed by ketol-acid reductoisomerase: ilvC.
  Alternative to steps 2-3: (S)-2-Acetolactate => (R)-2,3-Dihydroxy-3-methylbutanoate. (R)-2,3-Dihydroxy-3-methylbutanoate + NADP+ <=> (S)-2-Acetolactate + NADPH + H+ (R04439, EC 1.1.1.86). Catalysed by ketol-acid reductoisomerase: ilvC.
4) (R)-2,3-Dihydroxy-3-methylbutanoate <=> 3-Methyl-2-oxobutanoic acid. (R)-2,3-Dihydroxy-3-methylbutanoate <=> 3-Methyl-2-oxobutanoic acid + H2O (R04441, EC 4.2.1.9). Catalysed by dihydroxy-acid dehydratase: ilvD (ArtHe_08590).
5) 3-Methyl-2-oxobutanoic acid <=> L-Valine. L-Valine + 2-Oxoglutarate <=> 3-Methyl-2-oxobutanoic acid + L-Glutamate (R01214, EC 2.6.1.42). Catalysed by branched-chain amino acid aminotransferase: ArtHe_08515.
6) New starting compound: 2-Oxobutanoate <=> (S)-2-Aceto-2-hydroxybutanoate. Pyruvate + 2-Oxobutanoate <=> (S)-2-Aceto-2-hydroxybutanoate + CO2 (R08648, EC 2.2.1.6). Catalysed by acetolactate synthase I/III small subunit: ilvN.
7) (S)-2-Aceto-2-hydroxybutanoate <=> (R)-3-Hydroxy-3-methyl-2-oxopentanoate (R05069, EC 1.1.1.86). Catalysed by ketol-acid reductoisomerase: ilvC.
8) (R)-3-Hydroxy-3-methyl-2-oxopentanoate => (R)-2,3-Dihydroxy-3-methylpentanoate. (R)-2,3-Dihydroxy-3-methylpentanoate + NADP+ <=> (R)-3-Hydroxy-3-methyl-2-oxopentanoate + NADPH + H+ (R05068, EC 1.1.1.86). Catalysed by ketol-acid reductoisomerase: ilvC.
9) (R)-2,3-Dihydroxy-3-methylpentanoate <=> (S)-3-Methyl-2-oxopentanoic acid. (R)-2,3-Dihydroxy-3-methylpentanoate <=> (S)-3-Methyl-2-oxopentanoic acid + H2O (R05070, EC 4.2.1.9). Catalysed by dihydroxy-acid dehydratase: ilvD.
10) (S)-3-Methyl-2-oxopentanoic acid <=> L-Isoleucine. L-Isoleucine + 2-Oxoglutarate <=> (S)-3-Methyl-2-oxopentanoic acid + L-Glutamate (R02199, EC 2.6.1.42). Catalysed by branched-chain amino acid aminotransferase: ArtHe_08515.

## De novo purine biosynthesis, PRPP + glutamine => IMP (module M00048, complete in this genome)
1) 5-Phospho-alpha-D-ribose 1-diphosphate + L-Glutamine <=> 5-Phosphoribosylamine. 5-Phosphoribosylamine + Diphosphate + L-Glutamate <=> L-Glutamine + 5-Phospho-alpha-D-ribose 1-diphosphate + H2O (R01072, EC 2.4.2.14). Catalysed by amidophosphoribosyltransferase: purF (ArtHe_11910).
2) 5-Phosphoribosylamine <=> 5'-Phosphoribosylglycinamide. ATP + 5-Phosphoribosylamine + Glycine <=> ADP + Orthophosphate + 5'-Phosphoribosylglycinamide (R04144, EC 6.3.4.13). Catalysed by phosphoribosylamine---glycine ligase: purD (ArtHe_11890).
3) 5'-Phosphoribosylglycinamide <=> 5'-Phosphoribosyl-N-formylglycinamide. 10-Formyltetrahydrofolate + 5'-Phosphoribosylglycinamide <=> Tetrahydrofolate + 5'-Phosphoribosyl-N-formylglycinamide (R04325, EC 2.1.2.2). Catalysed by phosphoribosylglycinamide formyltransferase 1: purN (ArtHe_01865).
4) 5'-Phosphoribosyl-N-formylglycinamide <=> 2-(Formamido)-N1-(5'-phosphoribosyl)acetamidine. ATP + 5'-Phosphoribosyl-N-formylglycinamide + L-Glutamine + H2O <=> ADP + Orthophosphate + 2-(Formamido)-N1-(5'-phosphoribosyl)acetamidine + L-Glutamate (R04463, EC 6.3.5.3). Catalysed by phosphoribosylformylglycinamidine synthase subunit PurS: purS (ArtHe_16025); phosphoribosylformylglycinamidine synthase subunit PurQ / glutaminase: purQ (ArtHe_16020); phosphoribosylformylglycinamidine synthase subunit PurL: purL (ArtHe_16015).
5) 2-(Formamido)-N1-(5'-phosphoribosyl)acetamidine <=> Aminoimidazole ribotide. ATP + 2-(Formamido)-N1-(5'-phosphoribosyl)acetamidine <=> ADP + Orthophosphate + Aminoimidazole ribotide (R04208, EC 6.3.3.1). Catalysed by phosphoribosylformylglycinamidine cyclo-ligase: purM (ArtHe_11915).
6) Aminoimidazole ribotide <=> 5-Carboxyamino-1-(5-phospho-D-ribosyl)imidazole. Reaction R07404.
7) 5-Carboxyamino-1-(5-phospho-D-ribosyl)imidazole <=> 1-(5-Phospho-D-ribosyl)-5-amino-4-imidazolecarboxylate (R07405, EC 5.4.99.18). Catalysed by 5-(carboxyamino)imidazole ribonucleotide mutase: purE (ArtHe_02380).
8) 1-(5-Phospho-D-ribosyl)-5-amino-4-imidazolecarboxylate <=> 1-(5'-Phosphoribosyl)-5-amino-4-(N-succinocarboxamide)-imidazole. Reaction R04591.
9) 1-(5'-Phosphoribosyl)-5-amino-4-(N-succinocarboxamide)-imidazole <=> 1-(5'-Phosphoribosyl)-5-amino-4-imidazolecarboxamide. 1-(5'-Phosphoribosyl)-5-amino-4-(N-succinocarboxamide)-imidazole <=> Fumarate + 1-(5'-Phosphoribosyl)-5-amino-4-imidazolecarboxamide (R04559, EC 4.3.2.2). Catalysed by adenylosuccinate lyase: purB (ArtHe_14185).
10) 1-(5'-Phosphoribosyl)-5-amino-4-imidazolecarboxamide <=> 1-(5'-Phosphoribosyl)-5-formamido-4-imidazolecarboxamide. 10-Formyltetrahydrofolate + 1-(5'-Phosphoribosyl)-5-amino-4-imidazolecarboxamide <=> Tetrahydrofolate + 1-(5'-Phosphoribosyl)-5-formamido-4-imidazolecarboxamide (R04560, EC 2.1.2.3). Catalysed by phosphoribosylaminoimidazolecarboxamide formyltransferase / IMP cyclohydrolase: purH (ArtHe_01910).
11) 1-(5'-Phosphoribosyl)-5-formamido-4-imidazolecarboxamide <=> IMP. IMP + H2O <=> 1-(5'-Phosphoribosyl)-5-formamido-4-imidazolecarboxamide (R01127, EC 3.5.4.10). Catalysed by phosphoribosylaminoimidazolecarboxamide formyltransferase / IMP cyclohydrolase: purH.

## Deoxyribonucleotide biosynthesis, ADP/GDP/CDP/UDP => dATP/dGTP/dCTP/dUTP (module M00053, complete in this genome)
1) ADP <=> dADP. dADP + Thioredoxin disulfide + H2O <=> Thioredoxin + ADP (R02017, EC 1.17.4.1). Catalysed by ribonucleoside-diphosphate reductase alpha chain: nrdE (ArtHe_07545); ribonucleoside-diphosphate reductase beta chain: nrdF (ArtHe_07540).
2) dADP <=> dATP. ATP + dADP <=> ADP + dATP (R01137, EC 2.7.4.6). Catalysed by nucleoside-diphosphate kinase: ndk (ArtHe_07685).
3) New starting compound: GDP <=> dGDP. dGDP + Thioredoxin disulfide + H2O <=> GDP + Thioredoxin (R02019, EC 1.17.4.1). Catalysed by ribonucleoside-diphosphate reductase alpha chain: nrdE; ribonucleoside-diphosphate reductase beta chain: nrdF.
4) dGDP <=> dGTP. ATP + dGDP <=> ADP + dGTP (R01857, EC 2.7.4.6). Catalysed by nucleoside-diphosphate kinase: ndk.
5) New starting compound: CDP <=> dCDP. dCDP + Thioredoxin disulfide + H2O <=> Thioredoxin + CDP (R02024, EC 1.17.4.1). Catalysed by ribonucleoside-diphosphate reductase alpha chain: nrdE; ribonucleoside-diphosphate reductase beta chain: nrdF.
6) dCDP <=> dCTP. ATP + dCDP <=> ADP + dCTP (R02326, EC 2.7.4.6). Catalysed by nucleoside-diphosphate kinase: ndk.
7) New starting compound: UDP <=> dUDP. dUDP + Thioredoxin disulfide + H2O <=> Thioredoxin + UDP (R02018, EC 1.17.4.1). Catalysed by ribonucleoside-diphosphate reductase alpha chain: nrdE; ribonucleoside-diphosphate reductase beta chain: nrdF.
8) dUDP <=> dUTP. ATP + dUDP <=> ADP + dUTP (R02331, EC 2.7.4.6). Catalysed by nucleoside-diphosphate kinase: ndk.

## Histidine biosynthesis, PRPP => histidine (module M00026, complete in this genome)
1) 5-Phospho-alpha-D-ribose 1-diphosphate <=> 1-(5-Phospho-D-ribosyl)-ATP. 1-(5-Phospho-D-ribosyl)-ATP + Diphosphate <=> ATP + 5-Phospho-alpha-D-ribose 1-diphosphate (R01071, EC 2.4.2.17). Catalysed by ATP phosphoribosyltransferase: hisG (ArtHe_05185).
2) 1-(5-Phospho-D-ribosyl)-ATP <=> Phosphoribosyl-AMP. Reaction R04035.
3) Phosphoribosyl-AMP <=> 5-(5-Phospho-D-ribosylaminoformimino)-1-(5-phosphoribosyl)-imidazole-4-carboxamide. Phosphoribosyl-AMP + H2O <=> 5-(5-Phospho-D-ribosylaminoformimino)-1-(5-phosphoribosyl)-imidazole-4-carboxamide (R04037, EC 3.5.4.19). Catalysed by phosphoribosyl-AMP cyclohydrolase: hisI (ArtHe_05220).
4) 5-(5-Phospho-D-ribosylaminoformimino)-1-(5-phosphoribosyl)-imidazole-4-carboxamide <=> N-(5'-Phospho-D-1'-ribulosylformimino)-5-amino-1-(5''-phospho-D-ribosyl)-4-imidazolecarboxamide (R04640, EC 5.3.1.16). Catalysed by phosphoribosyl isomerase A: priA (ArtHe_03730).
5) N-(5'-Phospho-D-1'-ribulosylformimino)-5-amino-1-(5''-phospho-D-ribosyl)-4-imidazolecarboxamide <=> D-erythro-1-(Imidazol-4-yl)glycerol 3-phosphate. N-(5'-Phospho-D-1'-ribulosylformimino)-5-amino-1-(5''-phospho-D-ribosyl)-4-imidazolecarboxamide + L-Glutamine <=> D-erythro-1-(Imidazol-4-yl)glycerol 3-phosphate + 1-(5'-Phosphoribosyl)-5-amino-4-imidazolecarboxamide + L-Glutamate (R04558, EC 4.3.2.10). Catalysed by imidazole glycerol-phosphate synthase subunit HisF: hisF (ArtHe_05190); imidazole glycerol-phosphate synthase subunit HisH: hisH (ArtHe_03720).
6) D-erythro-1-(Imidazol-4-yl)glycerol 3-phosphate <=> 3-(Imidazol-4-yl)-2-oxopropyl phosphate. Reaction R03457.
7) 3-(Imidazol-4-yl)-2-oxopropyl phosphate <=> L-Histidinol phosphate. Reaction R03243.
8) L-Histidinol phosphate <=> L-Histidinol. L-Histidinol phosphate + H2O <=> L-Histidinol + Orthophosphate (R03013, EC 3.1.3.15). Catalysed by histidinol-phosphatase: hisN (ArtHe_09165).
9) L-Histidinol <=> L-Histidinal. L-Histidinol + NAD+ <=> L-Histidinal + NADH + H+ (R03012, EC 1.1.1.23). Catalysed by histidinol dehydrogenase: hisD (ArtHe_04475).
10) L-Histidinal <=> L-Histidine. L-Histidinal + H2O + NAD+ <=> L-Histidine + NADH + H+ (R01163, EC 1.1.1.23). Catalysed by histidinol dehydrogenase: hisD.

## Lysine biosynthesis, succinyl-DAP pathway, aspartate => lysine (module M00016, complete in this genome)
1) L-Aspartate <=> 4-Phospho-L-aspartate. Reaction R00480.
2) 4-Phospho-L-aspartate <=> L-Aspartate 4-semialdehyde. L-Aspartate 4-semialdehyde + Orthophosphate + NADP+ <=> 4-Phospho-L-aspartate + NADPH + H+ (R02291, EC 1.2.1.11). Catalysed by aspartate-semialdehyde dehydrogenase: asd (ArtHe_10805).
3) L-Aspartate 4-semialdehyde <=> (2S,4S)-4-Hydroxy-2,3,4,5-tetrahydrodipicolinate. Reaction R10147.
4) (2S,4S)-4-Hydroxy-2,3,4,5-tetrahydrodipicolinate <=> 2,3,4,5-Tetrahydrodipicolinate. 2,3,4,5-Tetrahydrodipicolinate + NAD+ + H2O <=> (2S,4S)-4-Hydroxy-2,3,4,5-tetrahydrodipicolinate + NADH + H+ (R04198, EC 1.17.1.8). Catalysed by 4-hydroxy-tetrahydrodipicolinate reductase: dapB (ArtHe_03585). Alternatively: 2,3,4,5-Tetrahydrodipicolinate + NADP+ + H2O <=> (2S,4S)-4-Hydroxy-2,3,4,5-tetrahydrodipicolinate + NADPH + H+ (R04199, EC 1.17.1.8). Catalysed by 4-hydroxy-tetrahydrodipicolinate reductase: dapB.
5) 2,3,4,5-Tetrahydrodipicolinate <=> N-Succinyl-2-L-amino-6-oxoheptanedioate. Succinyl-CoA + 2,3,4,5-Tetrahydrodipicolinate + H2O <=> CoA + N-Succinyl-2-L-amino-6-oxoheptanedioate (R04365, EC 2.3.1.117). Catalysed by 2,3,4,5-tetrahydropyridine-2,6-dicarboxylate N-succinyltransferase: dapD (ArtHe_09900).
6) N-Succinyl-2-L-amino-6-oxoheptanedioate <=> N-Succinyl-LL-2,6-diaminoheptanedioate. Reaction R04475.
7) N-Succinyl-LL-2,6-diaminoheptanedioate <=> LL-2,6-Diaminoheptanedioate. N-Succinyl-LL-2,6-diaminoheptanedioate + H2O <=> Succinate + LL-2,6-Diaminoheptanedioate (R02734, EC 3.5.1.18). Catalysed by succinyl-diaminopimelate desuccinylase: dapE (ArtHe_09895).
8) LL-2,6-Diaminoheptanedioate <=> meso-2,6-Diaminoheptanedioate (R02735, EC 5.1.1.7). Catalysed by diaminopimelate epimerase: dapF (ArtHe_03680).
9) meso-2,6-Diaminoheptanedioate <=> L-Lysine. meso-2,6-Diaminoheptanedioate <=> L-Lysine + CO2 (R00451, EC 4.1.1.20). Catalysed by diaminopimelate decarboxylase: ArtHe_14490.

## C5 isoprenoid biosynthesis, non-mevalonate pathway (module M00096, complete in this genome)
1) D-Glyceraldehyde 3-phosphate + Pyruvate <=> 1-Deoxy-D-xylulose 5-phosphate. Pyruvate + D-Glyceraldehyde 3-phosphate <=> 1-Deoxy-D-xylulose 5-phosphate + CO2 (R05636, EC 2.2.1.7). Catalysed by 1-deoxy-D-xylulose-5-phosphate synthase: dxs (ArtHe_04760).
2) 1-Deoxy-D-xylulose 5-phosphate <=> 2-C-Methyl-D-erythritol 4-phosphate. 2-C-Methyl-D-erythritol 4-phosphate + NADP+ <=> 1-Deoxy-D-xylulose 5-phosphate + NADPH + H+ (R05688, EC 1.1.1.267). Catalysed by 1-deoxy-D-xylulose-5-phosphate reductoisomerase: dxr (ArtHe_03400).
3) 2-C-Methyl-D-erythritol 4-phosphate <=> 4-(Cytidine 5'-diphospho)-2-C-methyl-D-erythritol. 2-C-Methyl-D-erythritol 4-phosphate + CTP <=> 4-(Cytidine 5'-diphospho)-2-C-methyl-D-erythritol + Diphosphate (R05633, EC 2.7.7.60). Catalysed by 2-C-methyl-D-erythritol 4-phosphate cytidylyltransferase: ispD (ArtHe_17765).
4) 4-(Cytidine 5'-diphospho)-2-C-methyl-D-erythritol <=> 2-Phospho-4-(cytidine 5'-diphospho)-2-C-methyl-D-erythritol. Reaction R05634.
5) 2-Phospho-4-(cytidine 5'-diphospho)-2-C-methyl-D-erythritol <=> 2-C-Methyl-D-erythritol 2,4-cyclodiphosphate. 2-Phospho-4-(cytidine 5'-diphospho)-2-C-methyl-D-erythritol <=> 2-C-Methyl-D-erythritol 2,4-cyclodiphosphate + CMP (R05637, EC 4.6.1.12). Catalysed by 2-C-methyl-D-erythritol 2,4-cyclodiphosphate synthase: ispF (ArtHe_17770).
6) 2-C-Methyl-D-erythritol 2,4-cyclodiphosphate <=> 1-Hydroxy-2-methyl-2-butenyl 4-diphosphate. 2-C-Methyl-D-erythritol 2,4-cyclodiphosphate + 2 Reduced ferredoxin <=> 1-Hydroxy-2-methyl-2-butenyl 4-diphosphate + H2O + 2 Oxidized ferredoxin (R08689, EC 1.17.7.1). Catalysed by (E)-4-hydroxy-3-methylbut-2-enyl-diphosphate synthase: ispG (ArtHe_03425). Alternatively: 1-Hydroxy-2-methyl-2-butenyl 4-diphosphate + H2O + Oxidized flavodoxin <=> 2-C-Methyl-D-erythritol 2,4-cyclodiphosphate + Reduced flavodoxin (R10859, EC 1.17.7.3). Catalysed by (E)-4-hydroxy-3-methylbut-2-enyl-diphosphate synthase: ispG.
7) 1-Hydroxy-2-methyl-2-butenyl 4-diphosphate <=> Isopentenyl diphosphate. Reaction R05884.
8) Isopentenyl diphosphate <=> Dimethylallyl diphosphate (R01123, EC 5.3.3.2). Catalysed by isopentenyl-diphosphate Delta-isomerase: idi (ArtHe_11110).

## Pentose phosphate pathway, oxidative phase, glucose-6P => ribulose-5P (module M00006, complete in this genome)
1) beta-D-Glucose 6-phosphate <=> D-Glucono-1,5-lactone 6-phosphate. beta-D-Glucose 6-phosphate + NADP+ <=> D-Glucono-1,5-lactone 6-phosphate + NADPH + H+ (R02736, EC 1.1.1.363, 1.1.1.49). Catalysed by glucose-6-phosphate 1-dehydrogenase: zwf (ArtHe_06015). Alternatively: beta-D-Glucose 6-phosphate + NAD+ <=> D-Glucono-1,5-lactone 6-phosphate + NADH + H+ (R10907, EC 1.1.1.363). Catalysed by glucose-6-phosphate 1-dehydrogenase: zwf.
2) D-Glucono-1,5-lactone 6-phosphate <=> 6-Phospho-D-gluconate. D-Glucono-1,5-lactone 6-phosphate + H2O <=> 6-Phospho-D-gluconate (R02035, EC 3.1.1.31). Catalysed by 6-phosphogluconolactonase: pgl (ArtHe_06005).
3) 6-Phospho-D-gluconate <=> D-Ribulose 5-phosphate. 6-Phospho-D-gluconate + NADP+ <=> D-Ribulose 5-phosphate + CO2 + NADPH + H+ (R01528, EC 1.1.1.44). Catalysed by 6-phosphogluconate dehydrogenase: gndA (ArtHe_07965), gnd (ArtHe_14900). Alternatively: 6-Phospho-D-gluconate + NAD+ <=> D-Ribulose 5-phosphate + CO2 + NADH + H+ (R10221, EC 1.1.1.343). Catalysed by 6-phosphogluconate dehydrogenase: gndA, gnd.

## UDP-MurNAc biosynthesis, Fru-6P => UDP-MurNAc (module M00995, complete in this genome)
1) D-Fructose 6-phosphate <=> D-Glucosamine 6-phosphate. L-Glutamine + D-Fructose 6-phosphate <=> L-Glutamate + D-Glucosamine 6-phosphate (R00768, EC 2.6.1.16). Catalysed by glutamine---fructose-6-phosphate transaminase (isomerizing): glmS (ArtHe_10310).
2) D-Glucosamine 6-phosphate <=> alpha-D-Glucosamine 1-phosphate. alpha-D-Glucosamine 1-phosphate <=> D-Glucosamine 6-phosphate (R02060, EC 5.4.2.10). Catalysed by phosphoglucosamine mutase: glmM (ArtHe_10325).
3) alpha-D-Glucosamine 1-phosphate <=> N-Acetyl-alpha-D-glucosamine 1-phosphate. Acetyl-CoA + alpha-D-Glucosamine 1-phosphate <=> CoA + N-Acetyl-alpha-D-glucosamine 1-phosphate (R05332, EC 2.3.1.157). Catalysed by bifunctional UDP-N-acetylglucosamine pyrophosphorylase / glucosamine-1-phosphate N-acetyltransferase: glmU (ArtHe_02540).
4) N-Acetyl-alpha-D-glucosamine 1-phosphate <=> UDP-N-acetyl-alpha-D-glucosamine. UTP + N-Acetyl-alpha-D-glucosamine 1-phosphate <=> Diphosphate + UDP-N-acetyl-alpha-D-glucosamine (R00416, EC 2.7.7.23). Catalysed by bifunctional UDP-N-acetylglucosamine pyrophosphorylase / glucosamine-1-phosphate N-acetyltransferase: glmU.
5) UDP-N-acetyl-alpha-D-glucosamine <=> UDP-N-acetyl-3-(1-carboxyvinyl)-D-glucosamine. Phosphoenolpyruvate + UDP-N-acetyl-alpha-D-glucosamine <=> UDP-N-acetyl-3-(1-carboxyvinyl)-D-glucosamine + Orthophosphate (R00660, EC 2.5.1.7). Catalysed by UDP-N-acetylglucosamine 1-carboxyvinyltransferase: murA (ArtHe_08420), murA (ArtHe_08885).
6) UDP-N-acetyl-3-(1-carboxyvinyl)-D-glucosamine <=> UDP-N-acetylmuramate. Reaction R03191 or R03192.

## Gluconeogenesis, oxaloacetate => fructose-6P (module M00003, complete in this genome)
1) Oxaloacetate <=> Phosphoenolpyruvate. Reaction R00431 or R00726 or R00341.
2) Phosphoenolpyruvate <=> 2-Phospho-D-glycerate. 2-Phospho-D-glycerate <=> Phosphoenolpyruvate + H2O (R00658, EC 4.2.1.11). Catalysed by enolase 1/2/3: eno (ArtHe_02185).
3) 2-Phospho-D-glycerate <=> 3-Phospho-D-glycerate. Reaction R01518.
4) 3-Phospho-D-glycerate <=> 3-Phospho-D-glyceroyl phosphate. Reaction R01512.
5) 3-Phospho-D-glyceroyl phosphate <=> D-Glyceraldehyde 3-phosphate. Reaction R01061 or R01063.
6) D-Glyceraldehyde 3-phosphate <=> Glycerone phosphate (R01015, EC 5.3.1.1). Catalysed by triosephosphate isomerase (TIM): tpiA (ArtHe_05995).
7) Glycerone phosphate + D-Glyceraldehyde 3-phosphate <=> D-Fructose 1,6-bisphosphate. D-Fructose 1,6-bisphosphate <=> Glycerone phosphate + D-Glyceraldehyde 3-phosphate (R01068, EC 4.1.2.13). Catalysed by fructose-bisphosphate aldolase, class II: fbaA (ArtHe_15760).
8) D-Fructose 1,6-bisphosphate <=> D-Fructose 6-phosphate. D-Fructose 1,6-bisphosphate + H2O <=> D-Fructose 6-phosphate + Orthophosphate (R00762, EC 3.1.3.11). Catalysed by fructose-1,6-bisphosphatase II: glpX (ArtHe_02355).

## Pentose phosphate pathway, non-oxidative phase, fructose-6P => ribose-5P (module M00007, complete in this genome)
1) D-Fructose 6-phosphate + D-Glyceraldehyde 3-phosphate <=> D-Erythrose 4-phosphate + D-Xylulose 5-phosphate (R01067, EC 2.2.1.1). Catalysed by transketolase: tkt (ArtHe_06030).
2) D-Erythrose 4-phosphate + D-Fructose 6-phosphate <=> Sedoheptulose 7-phosphate + D-Glyceraldehyde 3-phosphate. Sedoheptulose 7-phosphate + D-Glyceraldehyde 3-phosphate <=> D-Erythrose 4-phosphate + D-Fructose 6-phosphate (R08575, EC 2.2.1.2). Catalysed by transaldolase: tal (ArtHe_06025).
3) Sedoheptulose 7-phosphate + D-Glyceraldehyde 3-phosphate <=> D-Ribose 5-phosphate + D-Xylulose 5-phosphate (R01641, EC 2.2.1.1). Catalysed by transketolase: tkt.
4) D-Xylulose 5-phosphate <=> D-Ribulose 5-phosphate. D-Ribulose 5-phosphate <=> D-Xylulose 5-phosphate (R01529, EC 5.1.3.1). Catalysed by ribulose-phosphate 3-epimerase: rpe (ArtHe_05095).
5) D-Ribulose 5-phosphate <=> D-Ribose 5-phosphate. Reaction R01056.

## Glycine cleavage system (module M00621, complete in this genome)
1) Glycine + Lipoylprotein <=> [Protein]-S8-aminomethyldihydrolipoyllysine + CO2 (R03425, EC 1.4.4.2). Catalysed by glycine cleavage system P protein (glycine dehydrogenase): gcvP (ArtHe_14035).
2) [Protein]-S8-aminomethyldihydrolipoyllysine + Tetrahydrofolate <=> Dihydrolipoylprotein + 5,10-Methylenetetrahydrofolate + Ammonia (R04125, EC 2.1.2.10). Catalysed by glycine cleavage system T protein (aminomethyltransferase): gcvT (ArtHe_14030).
3) Dihydrolipoylprotein <=> Lipoylprotein. Dihydrolipoylprotein + NAD+ <=> Lipoylprotein + NADH + H+ (R03815, EC 1.8.1.4). Catalysed by dihydrolipoyl dehydrogenase: lpdA (ArtHe_04580), lpdA (ArtHe_05735).
4) From the substrate of step 2: Glycine + Tetrahydrofolate <=> Ammonia + 5,10-Methylenetetrahydrofolate. Glycine + Tetrahydrofolate + NAD+ <=> 5,10-Methylenetetrahydrofolate + Ammonia + CO2 + NADH + H+ (R01221, EC 1.4.1.27). Catalysed by glycine cleavage system P protein (glycine dehydrogenase): gcvP; dihydrolipoyl dehydrogenase: lpdA; glycine cleavage system T protein (aminomethyltransferase): gcvT; glycine cleavage system H protein: gcvH (ArtHe_14025).

## Lipoic acid biosynthesis, plants and bacteria, octanoyl-ACP => dihydrolipoyl-E2/H (module M00881, complete in this genome)
1) Octanoyl-[acp] <=> [Lipoyl-carrier protein E2]-N6-octanoyl-L-lysine. Octanoyl-[acp] + Lipoyl-carrier protein E2 <=> [Lipoyl-carrier protein E2]-N6-octanoyl-L-lysine + Acyl-carrier protein (R12427, EC 2.3.1.181). Catalysed by lipoyl(octanoyl) transferase: lipB (ArtHe_04550).
2) [Lipoyl-carrier protein E2]-N6-octanoyl-L-lysine <=> Enzyme N6-(dihydrolipoyl)lysine. [Lipoyl-carrier protein E2]-N6-octanoyl-L-lysine + [Fe-S] cluster scaffold protein carrying a [4Fe-4S]2+ cluster + 2 S-Adenosyl-L-methionine + 2 Reduced [2Fe-2S] ferredoxin + 8 H+ <=> Enzyme N6-(dihydrolipoyl)lysine + [Fe-S] cluster scaffold protein + 2 Hydrogen sulfide + 4 Fe2+ + 2 L-Methionine + 2 5'-Deoxyadenosine + 2 Oxidized [2Fe-2S] ferredoxin (R12423, EC 2.8.1.8). Catalysed by lipoyl synthase: lipA (ArtHe_04545).
3) From the substrate of step 1: Octanoyl-[acp] <=> [Glycine cleavage system H]-N6-octanoyl-L-lysine. Octanoyl-[acp] + Glycine cleavage system H <=> [Glycine cleavage system H]-N6-octanoyl-L-lysine + Acyl-carrier protein (R12428, EC 2.3.1.181). Catalysed by lipoyl(octanoyl) transferase: lipB.
4) [Glycine cleavage system H]-N6-octanoyl-L-lysine <=> Dihydrolipoylprotein. [Glycine cleavage system H]-N6-octanoyl-L-lysine + [Fe-S] cluster scaffold protein carrying a [4Fe-4S]2+ cluster + 2 S-Adenosyl-L-methionine + 2 Reduced [2Fe-2S] ferredoxin + 8 H+ <=> Dihydrolipoylprotein + [Fe-S] cluster scaffold protein + 2 Hydrogen sulfide + 4 Fe2+ + 2 L-Methionine + 2 5'-Deoxyadenosine + 2 Oxidized [2Fe-2S] ferredoxin (R12424, EC 2.8.1.8). Catalysed by lipoyl synthase: lipA.

## Pyrimidine deoxyribonucleotide biosynthesis, UDP => dTTP (module M00938, complete in this genome)
1) UDP <=> dUDP. Reaction R02018 (nrdE, nrdF), as in step 7 of module M00053.
2) dUDP <=> dUTP. Reaction R02331 (ndk), as in step 8 of module M00053.
3) dUTP <=> dUMP. dUTP + H2O <=> dUMP + Diphosphate (R02100, EC 3.6.1.23). Catalysed by dUTP diphosphatase: dut (ArtHe_04720).
4) dUMP <=> dTMP. Reaction R02101 or R06613.
5) dTMP <=> dTDP. Reaction R02094.
6) dTDP <=> dTTP. ATP + dTDP <=> ADP + dTTP (R02093, EC 2.7.4.6). Catalysed by nucleoside-diphosphate kinase: ndk.

## Serine biosynthesis, glycerate-3P => serine (module M00020, complete in this genome)
1) 3-Phospho-D-glycerate <=> 3-Phosphonooxypyruvate. 3-Phospho-D-glycerate + NAD+ <=> 3-Phosphonooxypyruvate + NADH + H+ (R01513, EC 1.1.1.95). Catalysed by D-3-phosphoglycerate dehydrogenase / 2-oxoglutarate reductase: serA (ArtHe_08570).
2) 3-Phosphonooxypyruvate <=> O-Phospho-L-serine. O-Phospho-L-serine + 2-Oxoglutarate <=> 3-Phosphonooxypyruvate + L-Glutamate (R04173, EC 2.6.1.52). Catalysed by phosphoserine aminotransferase: serC (ArtHe_00455).
3) O-Phospho-L-serine <=> L-Serine. O-Phospho-L-serine + H2O <=> L-Serine + Orthophosphate (R00582, EC 3.1.3.3). Catalysed by phosphoserine phosphatase: serB (ArtHe_06125).

## Pantothenate biosynthesis, valine/L-aspartate => pantothenate (module M00119, complete in this genome)
1) L-Valine <=> 3-Methyl-2-oxobutanoic acid. Reaction R01214 (ArtHe_08515), as in step 5 of module M00019.
2) 3-Methyl-2-oxobutanoic acid <=> 2-Dehydropantoate. 5,10-Methylenetetrahydrofolate + 3-Methyl-2-oxobutanoic acid + H2O <=> Tetrahydrofolate + 2-Dehydropantoate (R01226, EC 2.1.2.11). Catalysed by 3-methyl-2-oxobutanoate hydroxymethyltransferase: panB (ArtHe_04500).
3) 2-Dehydropantoate <=> (R)-Pantoate. Reaction R02472.
4) New starting compound: L-Aspartate <=> beta-Alanine. Reaction R00489.
5) (R)-Pantoate + beta-Alanine <=> Pantothenate. ATP + (R)-Pantoate + beta-Alanine <=> AMP + Diphosphate + Pantothenate (R02473, EC 6.3.2.1). Catalysed by pantoate--beta-alanine ligase: panC (ArtHe_15400).

## Coenzyme A biosynthesis, pantothenate => CoA (module M00120, complete in this genome)
1) Pantothenate <=> D-4'-Phosphopantothenate. ATP + Pantothenate <=> ADP + D-4'-Phosphopantothenate (R03018, EC 2.7.1.33). Catalysed by type I pantothenate kinase: coaA (ArtHe_10315).
2) D-4'-Phosphopantothenate <=> (R)-4'-Phosphopantothenoyl-L-cysteine. Reaction R04230 or R04231.
3) (R)-4'-Phosphopantothenoyl-L-cysteine <=> Pantetheine 4'-phosphate. Reaction R03269.
4) Pantetheine 4'-phosphate <=> Dephospho-CoA. ATP + Pantetheine 4'-phosphate <=> Diphosphate + Dephospho-CoA (R03035, EC 2.7.7.3). Catalysed by pantetheine-phosphate adenylyltransferase: coaD (ArtHe_08315).
5) Dephospho-CoA <=> CoA. ATP + Dephospho-CoA <=> ADP + CoA (R00130, EC 2.7.1.24). Catalysed by dephospho-CoA kinase: coaE (ArtHe_05875).

## Galactose degradation, Leloir pathway, galactose => alpha-D-glucose-1P (module M00632, complete in this genome)
1) D-Galactose <=> alpha-D-Galactose. Reaction R10619.
2) alpha-D-Galactose <=> alpha-D-Galactose 1-phosphate. ATP + alpha-D-Galactose <=> ADP + alpha-D-Galactose 1-phosphate (R01092, EC 2.7.1.6). Catalysed by galactokinase: galK (ArtHe_05705).
3) alpha-D-Galactose 1-phosphate + UDP-glucose <=> UDP-alpha-D-galactose + D-Glucose 1-phosphate. UDP-glucose + alpha-D-Galactose 1-phosphate <=> D-Glucose 1-phosphate + UDP-alpha-D-galactose (R00955, EC 2.7.7.12). Catalysed by UDPglucose--hexose-1-phosphate uridylyltransferase: galT (ArtHe_05700).
4) UDP-alpha-D-galactose <=> UDP-glucose. UDP-glucose <=> UDP-alpha-D-galactose (R00291, EC 5.1.3.2). Catalysed by UDP-glucose 4-epimerase: galE (ArtHe_09910).

## Leucine biosynthesis, 2-oxoisovalerate => 2-oxoisocaproate (module M00432, complete in this genome)
1) 3-Methyl-2-oxobutanoic acid + Acetyl-CoA <=> alpha-Isopropylmalate. alpha-Isopropylmalate + CoA <=> Acetyl-CoA + 3-Methyl-2-oxobutanoic acid + H2O (R01213, EC 2.3.3.13). Catalysed by 2-isopropylmalate synthase: leuA (ArtHe_06570).
2) alpha-Isopropylmalate => (2R,3S)-3-Isopropylmalate. alpha-Isopropylmalate <=> 2-Isopropylmaleate + H2O (R03968, EC 4.2.1.33). Catalysed by 3-isopropylmalate/(R)-2-methylmalate dehydratase large subunit: leuC (ArtHe_08430); 3-isopropylmalate/(R)-2-methylmalate dehydratase small subunit: leuD (ArtHe_08425). Then: (2R,3S)-3-Isopropylmalate <=> 2-Isopropylmaleate + H2O (R04001, EC 4.2.1.33). Catalysed by 3-isopropylmalate/(R)-2-methylmalate dehydratase large subunit: leuC; 3-isopropylmalate/(R)-2-methylmalate dehydratase small subunit: leuD.
3) (2R,3S)-3-Isopropylmalate <=> 4-Methyl-2-oxopentanoate. Reaction R04426 then R01652.

## Cysteine biosynthesis, serine => cysteine (module M00021, complete in this genome)
1) L-Serine <=> O-Acetyl-L-serine. L-Serine + Acetyl-CoA <=> O-Acetyl-L-serine + CoA (R00586, EC 2.3.1.30). Catalysed by serine O-acetyltransferase: cysE (ArtHe_07960).
2) O-Acetyl-L-serine + Hydrogen sulfide <=> L-Cysteine. O-Acetyl-L-serine + Hydrogen sulfide <=> L-Cysteine + Acetate (R00897, EC 2.5.1.47). Catalysed by cysteine synthase: cysK (ArtHe_07955).

## Adenine ribonucleotide biosynthesis, IMP => ADP,ATP (module M00049, complete in this genome)
1) IMP <=> N6-(1,2-Dicarboxyethyl)-AMP. Reaction R01135.
2) N6-(1,2-Dicarboxyethyl)-AMP <=> AMP. N6-(1,2-Dicarboxyethyl)-AMP <=> Fumarate + AMP (R01083, EC 4.3.2.2). Catalysed by adenylosuccinate lyase: purB.
3) AMP => ADP. Reaction R00127 or R00333.
4) ADP <=> ATP. ATP + NDP <=> ADP + Nucleoside triphosphate (R00331, EC 2.7.4.6). Catalysed by nucleoside-diphosphate kinase: ndk.

## Proline biosynthesis, glutamate => proline (module M00015, complete in this genome)
1) L-Glutamate <=> L-Glutamyl 5-phosphate. ATP + L-Glutamate <=> ADP + L-Glutamyl 5-phosphate (R00239, EC 2.7.2.11). Catalysed by glutamate 5-kinase: proB (ArtHe_07650).
2) L-Glutamyl 5-phosphate <=> L-Glutamate 5-semialdehyde. Reaction R03313.
3) L-Glutamate 5-semialdehyde <=> (S)-1-Pyrroline-5-carboxylate. L-Glutamate 5-semialdehyde <=> (S)-1-Pyrroline-5-carboxylate + H2O (R03314). Non-enzymatic.
4) (S)-1-Pyrroline-5-carboxylate <=> L-Proline. L-Proline + NADP+ <=> (S)-1-Pyrroline-5-carboxylate + NADPH + H+ (R01251, EC 1.5.1.2). Catalysed by pyrroline-5-carboxylate reductase: proC (ArtHe_11655).

## UDP-Glc biosynthesis, Glc => UDP-Glc (module M00549, complete in this genome)
1) alpha-D-Glucose <=> alpha-D-Glucose 6-phosphate. Reaction R01786 or R02189.
2) alpha-D-Glucose 6-phosphate <=> D-Glucose 1-phosphate. D-Glucose 1-phosphate <=> alpha-D-Glucose 6-phosphate (R00959, EC 5.4.2.2). Catalysed by phosphoglucomutase: pgm (ArtHe_15260).
3) D-Glucose 1-phosphate <=> UDP-glucose. UTP + D-Glucose 1-phosphate <=> Diphosphate + UDP-glucose (R00289, EC 2.7.7.9). Catalysed by UTP--glucose-1-phosphate uridylyltransferase: galU (ArtHe_10130).

## dTDP-L-Rha biosynthesis, Glc-1P => dTDP-L-Rha (module M00793, complete in this genome)
1) D-Glucose 1-phosphate <=> dTDP-glucose. dTTP + D-Glucose 1-phosphate <=> Diphosphate + dTDP-glucose (R02328, EC 2.7.7.24). Catalysed by glucose-1-phosphate thymidylyltransferase: rfbA (ArtHe_09320).
2) dTDP-glucose <=> dTDP-4-oxo-6-deoxy-D-glucose. dTDP-glucose <=> dTDP-4-oxo-6-deoxy-D-glucose + H2O (R06513, EC 4.2.1.46). Catalysed by dTDP-glucose 4,6-dehydratase: rfbB (ArtHe_09325).
3) dTDP-4-oxo-6-deoxy-D-glucose <=> dTDP-4-dehydro-beta-L-rhamnose. Reaction R06514.
4) dTDP-4-dehydro-beta-L-rhamnose <=> dTDP-L-rhamnose. Reaction R02777.

## Thiamine salvage pathway, HMP/HET => TMP (module M00899, complete in this genome)
1) 5-(2-Hydroxyethyl)-4-methylthiazole <=> 4-Methyl-5-(2-phosphooxyethyl)thiazole. ATP + 5-(2-Hydroxyethyl)-4-methylthiazole <=> ADP + 4-Methyl-5-(2-phosphooxyethyl)thiazole (R04448, EC 2.7.1.50). Catalysed by hydroxyethylthiazole kinase: thiM (ArtHe_17360).
2) New starting compound: 4-Amino-5-hydroxymethyl-2-methylpyrimidine <=> 4-Amino-2-methyl-5-(phosphooxymethyl)pyrimidine. Reaction R03471.
3) 4-Amino-2-methyl-5-(phosphooxymethyl)pyrimidine <=> 4-Amino-5-hydroxymethyl-2-methylpyrimidine diphosphate. Reaction R04509.
4) 4-Amino-5-hydroxymethyl-2-methylpyrimidine diphosphate + 4-Methyl-5-(2-phosphooxyethyl)thiazole <=> Thiamin monophosphate. 4-Amino-5-hydroxymethyl-2-methylpyrimidine diphosphate + 4-Methyl-5-(2-phosphooxyethyl)thiazole <=> Diphosphate + Thiamin monophosphate (R03223, EC 2.5.1.3). Catalysed by thiamine-phosphate pyrophosphorylase: thiE (ArtHe_17355).

## Heme biosynthesis, plants and bacteria, glutamate => heme (module M00121, partly present)
1) L-Glutamate <=> L-Glutamyl-tRNA(Glu). tRNA(Glu) + L-Glutamate + ATP <=> L-Glutamyl-tRNA(Glu) + Diphosphate + AMP (R05578, EC 6.1.1.17). Catalysed by glutamyl-tRNA synthetase: gluQRS (ArtHe_00900), gltX (ArtHe_08475).
2) L-Glutamyl-tRNA(Glu) <=> (S)-4-Amino-5-oxopentanoate. Reaction R04109.
3) (S)-4-Amino-5-oxopentanoate <=> 5-Aminolevulinate. Reaction R02272.
4) 5-Aminolevulinate <=> Porphobilinogen. 2 5-Aminolevulinate <=> Porphobilinogen + 2 H2O (R00036, EC 4.2.1.24). Catalysed by porphobilinogen synthase: hemB (ArtHe_09710).
5) Porphobilinogen <=> Hydroxymethylbilane. 4 Porphobilinogen + H2O <=> Hydroxymethylbilane + 4 Ammonia (R00084, EC 2.5.1.61). Catalysed by hydroxymethylbilane synthase: hemC (ArtHe_09720).
6) Hydroxymethylbilane <=> Uroporphyrinogen III. Reaction R03165.
7) Uroporphyrinogen III <=> Coproporphyrinogen III. Uroporphyrinogen III <=> Coproporphyrinogen III + 4 CO2 (R03197, EC 4.1.1.37). Catalysed by uroporphyrinogen decarboxylase: hemE (ArtHe_09740).
8) Coproporphyrinogen III <=> Protoporphyrinogen IX. Reaction R03220 or R06895.
